784613.4 (emmamglass/ProbioticsAndWomensHealth): Valine, leucine and isoleucine degradation
Organism: Lactobacillus delbrueckii subsp. bulgaricus PB2003/044-T3-4
11 reactions and 3 genes.
The model file names no subsystems; reactions are grouped by the subsystem or pathway that their identifiers have in BiGG, VMH, KEGG or MetaCyc, so a group may be only a fragment of its pathway.
Gene identifiers with a prefix, such as dex:HWD60_13890, appear to be sequence matches in KEGG and can belong to other species.

reaction | equation | compartment | EC | gene rule | PMID
rxn02949_c: (S)-3-Hydroxyisobutyryl-CoA hydro-lyase | Methacrylyl-CoA + H2O <-> (S)-3-Hydroxyisobutyryl-CoA | cytosol | 4.2.1.17 | dex:HWD60_13890 | -
rxn35541_c: Enoyl-Coa Hydratase, 3-Hydroxyisovaleryl-Coa Forming | Dimethylacryloyl-CoA + H2O <-> 3-Hydroxyisovaleryl-CoA | cytosol | 4.2.1.17 | dex:HWD60_13890 | -
rxn37861_c: Unsaturated Acyl-Coa Hydratase | 2-methyl-3-hydroxy-butyryl-CoA <-> Tiglyl-CoA + H2O | cytosol | 4.2.1.17 | dex:HWD60_13890 | -
rxn38055_c: Valine Transaminase | 2-Oxoglutarate + L-Valine <-> L-Glutamate + 3-Methyl-2-oxobutanoate | cytosol | 2.6.1.42, 2.6.1.6 | lbu:LBUL_1219 | -
rxn38053_c: Isoleucine Transaminase | L-Isoleucine + 2-Oxoglutarate <-> 3MOP + L-Glutamate | cytosol | 2.6.1.42 | lbu:LBUL_1219 | -
rxn38054_c: BRANCHED-CHAINAMINOTRANSFERLEU-RXN | L-Leucine + 2-Oxoglutarate <-> 4MOP + L-Glutamate | cytosol | 2.6.1.42, 2.6.1.6, 2.6.1.67 | lbu:LBUL_1219 | -
rxn35554_c: 3-methyl-2-oxobutanoate dehydrogenase, 4-Methyl-2-oxopentanoate transforming | TPP + H+ + 4MOP <-> 3-Methyl-1-hydroxybutyl-TPP + CO2 | cytosol | 1.2.4.4 | sta:STHERM_c19760 | -
rxn35553_c: 3-methyl-2-oxobutanoate dehydrogenase, 3-Methyl-2-oxopentanoate transforming | TPP + H+ + 3MOP <-> 2-Methyl-1-hydroxybutyl-TPP + CO2 | cytosol | 1.2.4.4 | sta:STHERM_c19760 | -
rxn35549_c: 3-methyl-2-oxobutanoate dehydrogenase | TPP + H+ + 3-Methyl-2-oxobutanoate <-> CO2 + 2-Methyl-1-hydroxypropyl-TPP | cytosol | 1.2.4.4 | sta:STHERM_c19760 | -
rxn35551_c: 3-methyl-2-oxobutanoate dehydrogenase, 2-Methyl-1-hydroxypropyl-ThPP transforming | 2-Methyl-1-hydroxypropyl-TPP + Lipoamide <-> TPP + S-(2-Methylpropionyl)-dihydrolipoamide | cytosol | 1.2.4.4 | sta:STHERM_c19760 | -
rxn27998_c: Methylglutaconyl-Coa Hydratase | HMG-CoA <-> H2O + 3-Methylglutaconyl-CoA | cytosol | 4.2.1.18 | - | -

Genes: dex:HWD60_13890, lbu:LBUL_1219, sta:STHERM_c19760